# Vitamin B6 metabolism - Yersinia pestis Harbin 35 (biovar Medievalis)
KEGG pathway yph00750
Organism: Yersinia pestis Harbin 35 (biovar Medievalis) (Prokaryotes > Bacteria > Enterobacteria > Yersinia)
Genes are placed on KEGG's reference pathway by orthology. The organism may not use every step.
Class: Metabolism > Metabolism of cofactors and vitamins

[Pyridoxal phosphate biosynthesis, erythrose-4P => pyridoxal-P (module M00124, complete in this genome)]
(1) D-Erythrose 4-phosphate <=> 4-Phospho-D-erythronate. D-Erythrose 4-phosphate + NAD+ + H2O <=> 4-Phospho-D-erythronate + NADH + H+ (R01825, EC 1.2.1.72). Catalysed by D-erythrose 4-phosphate dehydrogenase: epd (YPC_0880).
(2) 4-Phospho-D-erythronate <=> 2-Oxo-3-hydroxy-4-phosphobutanoate. 4-Phospho-D-erythronate + NAD+ <=> 2-Oxo-3-hydroxy-4-phosphobutanoate + NADH + H+ (R04210, EC 1.1.1.290). Catalysed by erythronate-4-phosphate dehydrogenase: pdxB (YPC_1517).
(3) 2-Oxo-3-hydroxy-4-phosphobutanoate <=> O-Phospho-4-hydroxy-L-threonine. O-Phospho-4-hydroxy-L-threonine + 2-Oxoglutarate <=> 2-Oxo-3-hydroxy-4-phosphobutanoate + L-Glutamate (R05085, EC 2.6.1.52). Catalysed by phosphoserine aminotransferase: serC (YPC_2782).
(4) O-Phospho-4-hydroxy-L-threonine => 2-Amino-3-oxo-4-phosphonooxybutyrate. O-Phospho-4-hydroxy-L-threonine + NAD+ <=> 2-Amino-3-oxo-4-phosphonooxybutyrate + NADH + H+ (R05681, EC 1.1.1.262). Catalysed by 4-hydroxythreonine-4-phosphate dehydrogenase: pdxA (YPC_4005).
(5) 2-Amino-3-oxo-4-phosphonooxybutyrate => 3-Amino-2-oxopropyl phosphate. 2-Amino-3-oxo-4-phosphonooxybutyrate <=> 3-Amino-2-oxopropyl phosphate + CO2 (R07406, EC 1.1.1.262). Catalysed by 4-hydroxythreonine-4-phosphate dehydrogenase: pdxA.
(6) 3-Amino-2-oxopropyl phosphate => Pyridoxine phosphate. 3-Amino-2-oxopropyl phosphate + 1-Deoxy-D-xylulose 5-phosphate <=> Pyridoxine phosphate + Orthophosphate + 2 H2O (R05838, EC 2.6.99.2). Catalysed by pyridoxine 5-phosphate synthase: pdxJ (YPC_3129).
(7) Pyridoxine phosphate => Pyridoxal phosphate. Pyridoxine phosphate + Oxygen <=> Hydrogen peroxide + Pyridoxal phosphate (R00278, EC 1.4.3.5). Catalysed by pyridoxamine 5'-phosphate oxidase: pdxH (YPC_2000).

[Further reactions]
- O-Phospho-4-hydroxy-L-threonine => 4-Hydroxy-L-threonine. O-Phospho-4-hydroxy-L-threonine + H2O <=> 4-Hydroxy-L-threonine + Orthophosphate (R05086, EC 4.2.3.1). Catalysed by threonine synthase: thrC (YPC_4127).
- Pyridoxal => Pyridoxal phosphate. ATP + Pyridoxal <=> ADP + Pyridoxal phosphate (R00174, EC 2.7.1.35). Catalysed by pyridoxine kinase: pdxY (YPC_1998).
- Pyridoxine <=> Pyridoxal. Pyridoxine + Oxygen <=> Pyridoxal + Hydrogen peroxide (R01711, EC 1.4.3.5). Catalysed by pyridoxamine 5'-phosphate oxidase: pdxH.
- Pyridoxine => Pyridoxine phosphate. ATP + Pyridoxine <=> ADP + Pyridoxine phosphate (R01909, EC 2.7.1.35). Catalysed by pyridoxine kinase: pdxY.
- Pyridoxamine phosphate => Pyridoxal phosphate. Pyridoxamine phosphate + H2O + Oxygen <=> Pyridoxal phosphate + Ammonia + Hydrogen peroxide (R00277, EC 1.4.3.5). Catalysed by pyridoxamine 5'-phosphate oxidase: pdxH.
- Pyridoxamine <=> Pyridoxal. Pyridoxamine + H2O + Oxygen <=> Pyridoxal + Ammonia + Hydrogen peroxide (R01710, EC 1.4.3.5). Catalysed by pyridoxamine 5'-phosphate oxidase: pdxH.
- Pyridoxamine => Pyridoxamine phosphate. ATP + Pyridoxamine <=> ADP + Pyridoxamine phosphate (R02493, EC 2.7.1.35). Catalysed by pyridoxine kinase: pdxY.

[Modules complete in this genome]
- Pyridoxal phosphate biosynthesis, erythrose-4P => pyridoxal-P (M00124)
